Thaum_fixed (rlr2931/effective-tribble): Terpenoid backbone biosynthesis
Organism: an organism or community that the file does not name
11 reactions and 7 genes.
The model file names no subsystems; reactions are grouped by the subsystem or pathway that their identifiers have in BiGG, VMH, KEGG or MetaCyc, so a group may be only a fragment of its pathway.

reaction | equation | compartment | EC | gene rule | PMID
(R)-Mevalonate:NAD + oxidoreductase (CoA-acetylating) | 2 NAD + CoA + Mevalonic acid ⇌ 2 H+ + 2 NADH + HMG-CoA | cytoplasm | 1.1.1.88 | Nmar_1560 | -
ATP:(R)-mevalonate 5-phosphotransferase | ATP + Mevalonic acid → ADP + 5-phosphomevalonate | cytoplasm | 2.7.1.36 | Nmar_0315 | -
ATP:phosphomevalonate carboxy-lyase (adding ATP; isopentenyl-phosphate-forming) | ATP + 5-phosphomevalonate → CO2 + Phosphate + ADP + Isopentenyl phosphate | cytoplasm | 4.1.1.99 | - | -
ATP:isopentenyl phosphate phosphotransferase | ATP + Isopentenyl phosphate ⇌ ADP + Isopentenyldiphosphate | cytoplasm | 2.7.4.26 | Nmar_0314 | -
Isopentenyl-diphosphate delta3-delta2-isomerase | Isopentenyldiphosphate ⇌ DMAPP | cytoplasm | 5.3.3.2 | Nmar_0313 | -
Dimethylallyl-diphosphate:isopentenyl-diphosphate dimethylallyltranstransferase | Isopentenyldiphosphate + DMAPP → PPi + Geranyldiphosphate | cytoplasm | 2.5.1.1 | Nmar_0312 and Nmar_0287 and Nmar_0312 and Nmar_0312 | -
Geranyl-diphosphate:isopentenyl-diphosphate geranyltrans-transferase | Isopentenyldiphosphate + Geranyldiphosphate → PPi + Farnesyldiphosphate | cytoplasm | 2.5.1.10 | Nmar_0312 | -
trans,trans-Farnesyl-diphosphate:isopentenyl-diphosphate farnesyltranstransferase | Farnesyldiphosphate + Isopentenyldiphosphate → PPi + Geranylgeranyl diphosphate | cytoplasm | 2.5.1.29 | Nmar_0312 | -
L-Aspartate:tRNAAsp ligase (AMP-forming) | 3 H+ + Geranylgeranyl diphosphate + 3 NADPH ⇌ Phytyl diphosphate + 3 NADP | cytoplasm | 1.3.1.83 | - | -
(2E,6E)-farnesyl-diphosphate:isopentenyl-diphosphate farnesyltranstransferase (adding 5 isopentenyl units) | Farnesyldiphosphate + 5 Isopentenyldiphosphate ⇌ 5 PPi + Farnesylfarnesylgeraniol | cytoplasm | 2.5.1.90 | Nmar_0287 | -
(2E,6E)-farnesyl-diphosphate:isopentenyl-diphosphate cistransferase (adding 8 isopentenyl units) | 8 Isopentenyldiphosphate + trans,trans,cis-Geranylgeranyl diphosphate ⇌ 8 PPi + Bactoprenyl diphosphate | cytoplasm | 2.5.1.31 | Nmar_1416 | -

Genes: Nmar_0313, Nmar_0312, Nmar_0287, Nmar_1560, Nmar_0315, Nmar_1416, Nmar_0314